One subsystem of Model Exported from COBRA Toolbox (emilpaulitz/PCM), a genome-scale metabolic model of an organism or community that the file does not name: 3 reactions and 5 genes.

1. (S)-allantoin amidohydrolase, EC 3.5.2.5
   H2O, water + (S)-Allantoin → Allantoate  (chloroplast)
   Genes: Potri.004G041800 or Potri.011G051100
   Note: Evidence and GPR from Uniprot or BRENDA

2. allantoate amidinohydrolase (decarboxylating), EC 3.5.3.9
   H2O, water + H+, proton + Allantoate → CO2, carbon dioxide + Ammonia + (S)-Ureidoglycine  (chloroplast)
   Genes: Potri.001G160100
   Note: Evidence and GPR from Uniprot or BRENDA

3. ureidoglycine aminohydrolase;, EC 3.5.3.26
   H2O, water + H+, proton + (S)-Ureidoglycine → Ammonia + (S)-Ureidoglycolate  (chloroplast)
   Genes: Potri.001G150800 or Potri.003G083600
   Note: Evidence and GPR from Uniprot or BRENDA

Subsystem: MetaCyc:allantoin degradation to ureidoglycolate II (ammonia producing)